Phenylalanine metabolism in Bifidobacterium bifidum NCIMB 41171
Subsystem of AGORA 1.03 Bifidobacterium bifidum NCIMB 41171, a genome-scale metabolic model of Bifidobacterium bifidum NCIMB 41171. It holds 11 reactions and 11 genes.

1. 3-deoxy-D-arabino-heptulosonate 7-phosphate synthetase, EC 2.5.1.54
   D-Erythrose 4-phosphate + H2O + Phosphoenolpyruvate => 2-Dehydro-3-deoxy-D-arabino-heptonate 7-phosphate + phosphate  (cytosol)
   Genes: 398513.5.peg.1465 and 398513.5.peg.1468

2. 3-dehydroquinate synthase, EC 4.2.3.4
   2-Dehydro-3-deoxy-D-arabino-heptonate 7-phosphate => 3-Dehydroquinate + phosphate  (cytosol)
   Genes: 398513.5.peg.250

3. 3-dehydroquinate dehydratase, irreversible, EC 4.2.1.10
   3-Dehydroquinate => 3-Dehydroshikimate + H2O  (cytosol)
   Genes: 398513.5.peg.251

4. shikimate dehydrogenase, EC 1.1.1.25, 1.1.1.282
   3-Dehydroshikimate + H+ + NADPH <=> NADP+ + Shikimate  (cytosol)
   Genes: 398513.5.peg.463

5. shikimate kinase, EC 2.7.1.71
   ATP + Shikimate => ADP + H+ + Shikimate 5-phosphate  (cytosol)
   Genes: 398513.5.peg.250

6. 3-phosphoshikimate 1-carboxyvinyltransferase, EC 2.5.1.19
   Phosphoenolpyruvate + Shikimate 5-phosphate <=> 5-O-(1-Carboxyvinyl)-3-phosphoshikimate + phosphate  (cytosol)
   Genes: 398513.5.peg.203

7. chorismate synthase, EC 4.2.3.5
   5-O-(1-Carboxyvinyl)-3-phosphoshikimate => chorismate + phosphate  (cytosol)
   Genes: 398513.5.peg.249

8. chorismate mutase, EC 5.4.99.5
   chorismate => Prephenate  (cytosol)
   Genes: 398513.5.peg.1409

9. L-arogenate:2-oxoglutarate aminotransferase
   L-Arogenate + Oxaloacetate <=> L-aspartate(1-) + Prephenate  (cytosol)
   Genes: 398513.5.peg.962

10. prephenate dehydratase, EC 4.2.1.51, 4.2.1.91
   H+ + Prephenate => CO2 + H2O + keto-phenylpyruvate  (cytosol)
   Genes: 398513.5.peg.31

11. Phenylalanine Transaminase, EC 2.6.1.1, 2.6.1.5, 2.6.1.57
   2-Oxoglutarate + L-phenylalanine <=> L-glutamate(1-) + keto-phenylpyruvate  (cytosol)
   Genes: 398513.5.peg.1185

Genes: 398513.5.peg.1409, 398513.5.peg.249, 398513.5.peg.1465, 398513.5.peg.1468, 398513.5.peg.250, 398513.5.peg.251, 398513.5.peg.962, 398513.5.peg.1185, 398513.5.peg.31, 398513.5.peg.203, 398513.5.peg.463